Propanoate metabolism in Streptococcus agalactiae FSL S3 062
Subsystem of AGORA2 Streptococcus agalactiae FSL S3 062, a genome-scale metabolic model of Streptococcus agalactiae FSL S3 062, version 2.01. It holds 9 reactions and 17 genes.

reaction | equation | compartment | EC | gene rule | PMID
2HBO: 2-Hydroxybutyrate:NAD+ Oxidoreductase | 2-Hydroxybutyrate + NAD+ <=> 2-Oxobutanoate + H+ + NADH | cytosol | 1.1.1.27 | QOR44_RS04470 [WP_000127487.1] or SAG0011_RS0110115 or SAG0011_RS0100535 or WP_000197053.1 | -
OBTFL: 2-Oxobutanoate formate lyase | 2-Oxobutanoate + CoA => Formate + Propanoyl-CoA | cytosol | 2.3.1.54 | SAG0011_RS0111170 or SAG0011_RS0104585 | -
PTA2: Phosphate acetyltransferase | phosphate + Propanoyl-CoA => CoA + Propanoyl phosphate | cytosol | 2.3.1.8 | SAG0011_RS0101025 or WP_042749495.1 | -
PPAKr: Propionate kinase | ADP + Propanoyl phosphate <=> ATP + Propionate | cytosol | 2.7.2.1 | SAG0011_RS0109045 or WP_000047534.1 | -
PYRCT: S 2 Methyl 3 oxopropanoyl CoA pyruvate carboxyltransferase | (S)-methylmalonyl-CoA(5-) + Pyruvate <=> Oxaloacetate + Propanoyl-CoA | cytosol | - | SAG0011_RS0107240 or WP_001016473.1 | -
MALCOAPYRCT: Malonyl CoA pyruvate carboxytransferase | Malonyl-CoA + Pyruvate <=> Acetyl-CoA + Oxaloacetate | cytosol | - | WP_001016473.1 or SAG0011_RS0107240 | -
AACOAT: Acetoacetyl Coenzyme A:Acetate Coa-Transferase | Acetoacetate + ATP + CoA => Acetoacetyl-CoA + AMP + Diphosphate | cytosol | 6.2.1.16 | unknown gene and (WP_000894041.1 or SAG0011_RS0100790) | -
BFAPT: ATP:branched-chain-fatty-acid 1-phosphotransferase | ATP + H+ + Isobutyrate, 2-Methylpropanoate <=> 2-Methylpropanoyl phosphate + ADP | cytosol | - | WP_000869692.1 | -
MMSAD5: 3-Oxopropanoate:NADP+ oxidoreductase (decarboxylating, CoA-acetylating) | CoA + 3-oxopropanoate + NADP+ <=> H+ + Malonyl-CoA + NADPH | cytosol | - | SAG0011_RS0107205 or WP_000542446.1 | -

Genes: QOR44_RS04470, SAG0011_RS0110115, SAG0011_RS0100535, WP_000197053.1, WP_000894041.1, SAG0011_RS0100790, WP_000869692.1, WP_001016473.1, SAG0011_RS0107240, SAG0011_RS0107205, WP_000542446.1, SAG0011_RS0111170, SAG0011_RS0104585, SAG0011_RS0109045, WP_000047534.1, SAG0011_RS0101025, WP_042749495.1